Vitamin B2 metabolism in Streptococcus agalactiae GB00241
Subsystem of AGORA2 Streptococcus agalactiae GB00241, a genome-scale metabolic model of Streptococcus agalactiae GB00241, version 2.01. It holds 13 reactions and 15 genes.

- D-ribulose 5-phosphate(2-) => 3,4-dihydroxy-2-butanone 4-phosphate + Formate + proton in the cytosol. 3,4-Dihydroxy-2-butanone-4-phosphate synthase (EC 4.1.99.12), encoded by 1154910.3.1802_6.peg.
- 4-(1-D-Ribitylamino)-5-aminouracil + 3,4-dihydroxy-2-butanone 4-phosphate => 6,7-Dimethyl-8-(1-D-ribityl)lumazine + 2 Water + hydrogenphosphate in the cytosol. riboflavin synthase (EC 2.5.1.9), encoded by 1154910.3.1801_8.peg.
- 2 6,7-Dimethyl-8-(1-D-ribityl)lumazine => 4-(1-D-Ribitylamino)-5-aminouracil + Riboflavin in the cytosol. riboflavin synthase (EC 2.5.1.9), encoded by 1154910.3.1803_10.peg.
- ATP + Riboflavin => ADP + FMN + proton in the cytosol. Riboflavin Kinase (EC 2.7.1.26), encoded by 1154910.3.359_19_17.peg.
- ATP + FMN + proton => Flavin adenine dinucleotide oxidized + Diphosphate in the cytosol. FMN Adenylyltransferase (EC 2.7.7.2), encoded by 1154910.3.359_19_17.peg.
- FMN + proton + Nicotinamide adenine dinucleotide - reduced => Reduced FMN + Nicotinamide adenine dinucleotide in the cytosol. FMN reductase (EC 1.5.1.29), encoded by WP_000673645.1 or QOR44_RS05405 [WP_000766628.1].
- 2,5-Diamino-6-(ribosylamino)-4-(3H)-pyrimidinone 5-phosphate + Water + proton => 5-Amino-6-(5-phosphoribosylamino)uracil + Ammonium in the cytosol. diaminohydroxyphosphoribosylaminopryrimidine deaminase (25drapp) (EC 3.5.4.26), encoded by 1154910.3.1804_2_5.peg.
- 5-Amino-6-(5-phosphoribosylamino)uracil + proton + Nicotinamide adenine dinucleotide phosphate - reduced => 5-Amino-6-(5-phosphoribitylamino)uracil + Nicotinamide adenine dinucleotide phosphate in the cytosol. 5-amino-6-(5-phosphoribosylamino)uracil reductase (EC 1.1.1.193), encoded by 1154910.3.1804_2_5.peg.
- 5-Amino-6-(5-phosphoribitylamino)uracil + Water => 4-(1-D-Ribitylamino)-5-aminouracil + hydrogenphosphate in the cytosol. pyrimidine phosphatase (EC 3.1.3.-), no gene assigned.
- GTP + 3 Water => 2,5-Diamino-6-hydroxy-4-(5-phosphoribosylamino)-pyrimidine + Formate + 2 proton + Diphosphate in the cytosol. GTP cyclohydrolase II (EC 3.5.4.25), encoded by 1154910.3.1802_6.peg.
- 2,5-Diamino-6-hydroxy-4-(5-phosphoribosylamino)-pyrimidine + Water + proton => 5-Amino-6-(5-phosphoribosylamino)uracil + Ammonium in the cytosol. diaminohydroxyphosphoribosylaminopyrimidine deaminase (EC 3.5.4.26), encoded by SAG0319_RS113360 and SAG0319_RS113360.
- ATP + GTP => AMP + Guanosine 3-diphosphate 5-triphosphate + proton in the cytosol. GTP diphosphokinase (EC 2.7.6.5), encoded by SAG0319_RS117785 or (WP_000237875.1 or SAG0319_RS119815 or WP_000061344.1 or SAG0319_RS117360 or WP_000449636.1).
- Water + NMN => hydrogenphosphate + N-Ribosylnicotinamide in the cytosol. 5-Nucleotidase (dTMP) (EC 3.1.3.35, 3.1.3.5, 3.1.3.89), encoded by SAG0319_RS117340.

Genes: 1154910.3.1804_2_5.peg, 1154910.3.1802_6.peg, SAG0319_RS113360, 1154910.3.359_19_17.peg, WP_000673645.1, QOR44_RS05405, SAG0319_RS117785, WP_000237875.1, SAG0319_RS119815, WP_000061344.1, SAG0319_RS117360, WP_000449636.1, SAG0319_RS117340, 1154910.3.1801_8.peg, 1154910.3.1803_10.peg